One subsystem of Aspergillus_flavus_NRRL_21882_GCA_002443195.2-O--171.26115694713243 (zoey-rw/soil_microbe_GEMs), a genome-scale metabolic model of Aspergillus flavus: 12 reactions and 13 genes.
The model file names no subsystems; reactions are grouped by the subsystem or pathway that their identifiers have in BiGG, VMH, KEGG or MetaCyc, so a group may be only a fragment of its pathway.

- 3 dioxygen + protoporphyrinogen(2-) → 3 hydrogen peroxide + protoporphyrin(2-) in the mitochondrion. protoporphyrinogen-IX:oxygen oxidoreductase (1.3.3.4), encoded by RAQ43165.1.
- iron(2+) + protoporphyrin(2-) → 2 H+ + ferroheme b in the mitochondrion. protoheme ferro-lyase (protoporphyrin-forming) (4.99.1.1), encoded by RAQ47097.1.
- ferroheme b ⇌ ferrocytochrome c in the mitochondrion. Cytochrome c apocytochrome-c-lyase (4.4.1.17), encoded by RAQ47697.1 or RAQ49931.1.
- 2 5-amino-4-oxopentanoate + H+ → 2 water + porphobilinogen(1-) in the cytosol. 5-aminolevulinate hydro-lyase (adding 5-aminolevulinate and cyclizing porphobilinogen-forming) (4.2.1.24, encoded by RAQ51366.1.
- water + 4 porphobilinogen(1-) → hydroxymethylbilane + 4 ammonium in the cytosol. porphobilinogen:(4-[2-carboxyethyl]-3-[carboxymethyl]pyrrol-2-yl)methyltransferase (hydrolysing) (2.5.1.61), encoded by RAQ54574.1 or RAQ43492.1.
- hydroxymethylbilane → water + uroporphyrinogen III(8-) in the cytosol. Hydroxymethylbilane hydro-lyase(cyclizing) (4.2.1.75), encoded by RAQ48020.1.
- 2 S-adenosyl-L-methionine zwitterion + uroporphyrinogen III(8-) → 2 S-adenosyl-L-homocysteine zwitterion + dihydrosirohydrochlorin + 4 H+ in the cytosol. S-adenosyl-L-methionine:uroporphyrin-III C-methyltransferase (2.1.1.107), encoded by RAQ52022.1.
- dihydrosirohydrochlorin + NAD(1-) → H+ + NADH(2-) + sirohydrochlorin(8-) in the cytosol. S-Adenosyl-L-methionine:uroporphyrin-III C-methyltransferase (1.3.1.76), encoded by RAQ49448.1.
- iron(2+) + sirohydrochlorin(8-) → 2 H+ + siroheme(8-) in the cytosol. S-Adenosyl-L-methionine:uroporphyrin-III C-methyltransferase (4.99.1.4), encoded by RAQ49448.1.
- 4 H+ + uroporphyrinogen III(8-) → 4 carbon dioxide + coproporphyrinogen III(4-) in the cytosol. Uroporphyrinogen-III carboxy-lyase (4.1.1.37), encoded by RAQ45249.1.
- coproporphyrinogen III(4-) + 2 H+ + dioxygen → 2 carbon dioxide + 2 water + protoporphyrinogen(2-) in the cytosol. Coproporphyrinogen:oxygen oxidoreductase(decarboxylating) (1.3.3.3), encoded by RAQ45972.1.
- ATP(4-) + L-glutamate + tRNA(Glu) → AMP(2-) + Glu-tRNA(Glu) + diphosphate(3-) in the cytosol. L-glutamate:tRNA(Glu) ligase (AMP-forming) (6.1.1.17|6.1.1.24), encoded by RAQ46596.1.

Genes: RAQ49448.1, RAQ45972.1, RAQ43165.1, RAQ52022.1, RAQ54574.1, RAQ43492.1, RAQ45249.1, RAQ51366.1, RAQ48020.1, RAQ47697.1, RAQ49931.1, RAQ47097.1, RAQ46596.1

Subsystem: Porphyrin and chlorophyll metabolism